One subsystem of 16bestgem Ectocarpus sp6 SP, a genome-scale metabolic model of Ectocarpus: 4 reactions and 10 genes.

- H+ + 2 pyruvate => (S)-2-acetolactate + CO2 in the cytosol. (S)-2-acetolactate pyruvate-lyase (carboxylating), encoded by (Ecto_sp6_S_contig202_6357_1) or (Ecto_sp6_S_contig33_10010_1) or (Ecto_sp6_S_contig39_11177_1).
- (S)-2-acetolactate + NADPH + H+ => (2R)-2,3-dihydroxy-3-methylbutanoate + NADP+ in the cytosol. (R)-2,3-Dihydroxy-3-methylbutanoate:NADP+ oxidoreductase (isomerizing), encoded by (Ecto_sp6_S_contig85_17657_1) or (Ecto_sp6_S_contig3_8877_1).
- (2R)-2,3-dihydroxy-3-methylbutanoate => 3-methyl-2-oxobutanoate + H2O in the cytosol. (R)-2,3-Dihydroxy-3-methylbutanoate hydro-lyase, encoded by Ecto_sp6_S_contig38_10874_1.
- L-valine + 2-oxoglutarate <=> L-glutamate + 3-methyl-2-oxobutanoate in the cytosol. L-Valine:2-oxoglutarate aminotransferase, encoded by (Ecto_sp6_S_contig20_6206_1) or (Ecto_sp6_S_contig20_6203_1) or (Ecto_sp6_S_contig2_6024_1) or (Ecto_sp6_S_contig20_6207_1) or (Ecto_sp6_S_contig20_6206_1 and Ecto_sp6_S_contig20_6203_1).

Subsystem: L-valine biosynthesis